One subsystem of Burkholderia pseudomallei K96243 SEED model (ModelSEED/ProjectNotebooks), a genome-scale metabolic model of Burkholderia pseudomallei K96243: 3 reactions and 5 genes.

reaction | equation | compartment | EC | gene rule | PMID
L-Valine:pyruvate aminotransferase | Pyruvate + L-Valine <-> L-Alanine + 3-Methyl-2-oxobutanoate | cytosol | 2.6.1.66 | peg.3433 | -
L-Alanine racemase | L-Alanine <-> D-Alanine | cytosol | 5.1.1.1 | (peg.197) or (peg.4557) | -
L-Valine:2-oxoglutarate aminotransferase | 2-Oxoglutarate + L-Valine <-> L-Glutamate + 3-Methyl-2-oxobutanoate | cytosol | 2.6.1.6 | (peg.1857) or (peg.3348) | -

Subsystem: Alanine biosynthesis